One subsystem of AGORA2 Salmonella enterica subsp enterica serovar Agona str 03 O 05, a genome-scale metabolic model of Salmonella enterica subsp enterica serovar Agona str 03 O 05, version 2.01: 5 reactions and 6 genes.

reaction | equation | compartment | EC | gene rule | PMID
6-phospho-3-hexuloisomerase | D-arabino-6-Phospho-hex-3-ulose ⇌ D-Fructose 6-phosphate | cytosol | 5.3.1.27 | SA03_RS18205 or (WP_001149561.1 or SA03_RS21720) | -
alpha,beta-Dihydroxyethyl-TPP:formaldehyde glycolaldehydetransferase | alpha,beta-Dihydroxyethyl-ThDP + formaldehyde ⇌ glycerone + H+ + Thiamine diphosphate | cytosol | - | WP_000006778.1 | -
D-Xylulose-5-phosphate:formaldehyde glycolaldehydetransferase | formaldehyde + D-xylulose 5-phosphate(2-) ⇌ glycerone + Glyceraldehyde 3-phosphate | cytosol | - | WP_000006778.1 | -
formaldehyde dehydrogenase | hydroxymethylglutathione + NAD+ ⇌ S-formylglutathionate(1-) + H+ + NADH | cytosol | 1.1.1, 1.1.1.284 | SA03_RS17535 | -
S-(hydroxymethyl)glutathione:NADP+ oxidoreductase | S-(hydroxymethyl)glutathione(1-) + NADP+ ⇌ S-formylglutathionate(1-) + H+ + NADPH | cytosol | 1.1.1.284 | WP_000646110.1 or SA03_RS17535 | -

Subsystem: Methane metabolism